Methane metabolism in an organism or community that the file does not name
Subsystem of bin20.fa_assembly.RAST.mdl (vicru93/Community-scale-metabolic-modelling-in-AD), a genome-scale metabolic model of an organism or community that the file does not name. It holds 5 reactions and 10 genes.
The model file names no subsystems; reactions are grouped by the subsystem or pathway that their identifiers have in BiGG, VMH, KEGG or MetaCyc, so a group may be only a fragment of its pathway.

- ATP + D-fructose-6-phosphate -> ADP + H+ + D-fructose-1,6-bisphosphate in the cytosol. ATP:D-fructose-6-phosphate 1-phosphotransferase (EC 2.7.1.11), encoded by bin20.fa_assembly.RAST.CDS.185_mRNA and bin20.fa_assembly.RAST.CDS.1832 and bin20.fa_assembly.RAST.CDS.1832_mRNA and bin20.fa_assembly.RAST.CDS.185.
- D-fructose-1,6-bisphosphate <-> Glycerone-phosphate + Glyceraldehyde3-phosphate in the cytosol. D-fructose-1,6-bisphosphate D-glyceraldehyde-3-phosphate-lyase (glycerone-phosphate-forming) (EC 4.1.2.13), encoded by bin20.fa_assembly.RAST.CDS.494 and bin20.fa_assembly.RAST.CDS.494_mRNA.
- CoM [cytosol] + 5-Methyl-H4MPT [cytosol] + 2 Na+ [cytosol] <-> H4MPT [cytosol] + Methyl CoM [cytosol] + 2 Na+ [extracellular space]. 5-Methyl-5,6,7,8-tetrahydromethanopterin:2-mercaptoethanesulfonate 2-methyltransferas (EC 2.1.1.86), encoded by bin20.fa_assembly.RAST.CDS.2392 and bin20.fa_assembly.RAST.CDS.2392_mRNA.
- Methyl CoM + HTP <-> H+ + Methane + CoM-S-S-CoB in the cytosol. 2-(Methylthio)ethanesulfonate:N-(7-thioheptanoyl)-3-O-phosphothreonine S-(2-sulfoethyl)thiotransferase (EC 2.8.4.1), encoded by bin20.fa_assembly.RAST.CDS.927_mRNA and bin20.fa_assembly.RAST.CDS.927.
- GSH + Formaldehyde <-> S-(Hydroxymethyl)glutathione in the cytosol. S-(hydroxymethyl)glutathione synthase (EC 4.4.1.22), no gene assigned.

Genes: bin20.fa_assembly.RAST.CDS.185_mRNA, bin20.fa_assembly.RAST.CDS.1832, bin20.fa_assembly.RAST.CDS.1832_mRNA, bin20.fa_assembly.RAST.CDS.185, bin20.fa_assembly.RAST.CDS.494, bin20.fa_assembly.RAST.CDS.494_mRNA, bin20.fa_assembly.RAST.CDS.927_mRNA, bin20.fa_assembly.RAST.CDS.927, bin20.fa_assembly.RAST.CDS.2392, bin20.fa_assembly.RAST.CDS.2392_mRNA